AGORA2 Staphylococcus aureus subsp aureus 21343: Squalene and cholesterol synthesis
Organism: Staphylococcus aureus subsp aureus 21343
5 reactions and 6 genes.

reaction | equation | compartment | EC | gene rule | PMID
HMGCOAS: Hydroxymethylglutaryl CoA synthase | CoA + H+ + Hydroxymethylglutaryl-CoA <-> Acetoacetyl-CoA + Acetyl-CoA + H2O | cytosol | 2.3.3.10 | SA21343_RS17885 or SA21343_RS06975 | -
MEVK1c: Mevalonate Kinase (ATP) Cytosol | ATP + (R)-mevalonate -> (R)-5-phosphonatomevalonate(3-) + ADP + H+ | cytosol | - | SA21343_RS11235 | -
PMEVKc: Phosphomevalonate Kinase, Cytosol | (R)-5-phosphonatomevalonate(3-) + ATP -> (R)-5-Diphosphomevalonate + ADP | cytosol | - | SA21343_RS11245 | -
DPMVDc: Diphosphomevalonate Decarboxylase, Cytosol | (R)-5-Diphosphomevalonate + ATP -> ADP + CO2 + Isopentenyl diphosphate + phosphate | cytosol | - | SA21343_RS11240 | -
IPDDI: Isopentenyl-Diphosphate D-Isomerase | Isopentenyl diphosphate <-> Dimethylallyl diphosphate | cytosol | 5.3.3.2 | SA21343_RS10675 | -